Cardiolipin Biosynthesis CL(10:0/15:0/i-18:0/23:0) (SMP0178076)

Organism: Homo sapiens
Category: Metabolic

Summary
Cardiolipin (CL) is an important component of the inner mitochondrial membrane where it constitutes about 20% of the total lipid composition. It is essential for the optimal function of numerous enzymes that are involved in mitochondrial energy metabolism (Wikipedia). Cardiolipin biosynthesis occurs mainly in the mitochondria, but there also exists an alternative synthesis route for CDP-diacylglycerol that takes place in the endoplasmic reticulum. This second route may supplement this pathway. All membrane-localized enzymes are coloured dark green in the image. First, dihydroxyacetone phosphate (or glycerone phosphate) from glycolysis is used by the cytosolic enzyme glycerol-3-phosphate dehydrogenase [NAD(+)] to synthesize sn-glycerol 3-phosphate. Second, the mitochondrial outer membrane enzyme glycerol-3-phosphate acyltransferase esterifies an acyl-group to the sn-1 position of sn-glycerol 3-phosphate to form 1-acyl-sn-glycerol 3-phosphate (lysophosphatidic acid or LPA). Third, the enzyme 1-acyl-sn-glycerol-3-phosphate acyltransferase converts LPA into phosphatidic acid (PA or 1,2-diacyl-sn-glycerol 3-phosphate) by esterifying an acyl-group to the sn-2 position of the glycerol backbone. PA is then transferred to the inner mitochondrial membrane to continue cardiolipin synthesis. Fourth, magnesium-dependent phosphatidate cytidylyltransferase catalyzes the conversion of PA into CDP-diacylglycerol. Fifth, CDP-diacylglycerol--glycerol-3-phosphate 3-phosphatidyltransferase synthesizes phosphatidylglycerophosphate (PGP). Sixth, phosphatidylglycerophosphatase and protein-tyrosine phosphatase dephosphorylates PGP to form phosphatidylglycerol (PG). Last, cardiolipin synthase catalyzes the synthesis of cardiolipin by transferring a phosphatidyl group from a second CDP-diacylglycerol to PG. It requires a divalent metal cation cofactor.

References
PMID 16678169, PMID 21173190, PMID 22409430, PMID 18238778, PMID 24549054, PMID 7772607, PMID 14702039, PMID 17974005